Fatty acid synthesis in an organism or community that the file does not name
Subsystem of SRR9205990.asm1 (Gibbons-Lab/2021_microbiome_course_data), a genome-scale metabolic model of an organism or community that the file does not name. It holds 4 reactions and 6 genes.
The model file names no subsystems; reactions are grouped by the subsystem or pathway that their identifiers have in BiGG, VMH, KEGG or MetaCyc, so a group may be only a fragment of its pathway.

reaction | equation | compartment | EC | gene rule | PMID
FASC141ACP: Fatty acid biosynthesis (n-C14:1) | Dodecanoyl-ACP (n-C12:0ACP) + 2 H+ + Malonyl-[acyl-carrier protein] + NADPH => Acyl carrier protein + CO2 + H2O + NADP+ + Cis-tetradec-7-enoyl-[acyl-carrier protein] (n-C14:1) | cytosol | - | (k141_12_8 and k141_38_2 and k141_40_20) or (k141_12_8 and k141_38_2 and k141_40_20 and k141_44_57) | -
KAS13: B-ketoacyl synthetase (octadecanoate) | Acetyl-CoA + 23 H+ + 8 Malonyl CoA + 16 NADPH => 8 CO2 + 9 CoA + 7 H2O + 16 NADP+ + Octadecanoate (n-C18:0) | cytosol | 2.3.1.41 | (k141_12_8 and k141_34_24 and k141_38_2 and k141_44_57) or (k141_12_8 and k141_34_24 and k141_38_2 and k141_44_57 and k141_58_165) | -
KAS17: B-ketoacyl synthetase (n-C18:1) | Acetyl-CoA + 22 H+ + 8 Malonyl CoA + 15 NADPH => 8 CO2 + 9 CoA + 7 H2O + 15 NADP+ + Octadecenoate (n-C18:1) | cytosol | - | (k141_12_8 and k141_34_24 and k141_38_2 and k141_44_57) or (k141_12_8 and k141_34_24 and k141_38_2 and k141_44_57 and k141_58_165) | -
KAS7: B-ketoacyl synthetase (n-C16:1) | Acetyl-CoA + 19 H+ + 7 Malonyl CoA + 13 NADPH => 7 CO2 + 8 CoA + 6 H2O + Hexadecenoate (n-C16:1) + 13 NADP+ | cytosol | - | (k141_12_8 and k141_34_24 and k141_38_2 and k141_44_57) or (k141_12_8 and k141_34_24 and k141_38_2 and k141_44_57 and k141_58_165) | -

Genes: k141_12_8, k141_38_2, k141_40_20, k141_44_57, k141_34_24, k141_58_165